Cardiolipin Biosynthesis CL(a-13:0/18:2(9Z,11Z)/i-16:0/i-22:0) (SMP0043517, PW044421)

Organism: Homo sapiens
Category: Disease

Steps
1. NADH + Dihydroxyacetone phosphate + Hydrogen Ion => NAD + Glycerol 3-phosphate; catalysed by Glycerol-3-phosphate dehydrogenase [NAD(+)], cytoplasmic (GPD1)
2. Anteisotridecanoyl-CoA + Glycerol 3-phosphate => Coenzyme A + LPA(a-13:0/0:0); catalysed by Glycerol-3-phosphate acyltransferase 1, mitochondrial (GPAM)
3. LPA(a-13:0/0:0) + (9Z,11Z)-Octadecadienoyl-CoA => Coenzyme A + PA(a-13:0/18:2(9Z,11Z)); catalysed by 1-acyl-sn-glycerol-3-phosphate acyltransferase epsilon (AGPAT5)
4. Cytidine triphosphate + PA(a-13:0/18:2(9Z,11Z)) => CDP-DG(a-13:0/18:2(9Z,11Z)) + Pyrophosphate; catalysed by Phosphatidate cytidylyltransferase 2 (CDS2); EC 2.7.7.41
5. CDP-DG(a-13:0/18:2(9Z,11Z)) + Glycerol 3-phosphate => Cytidine monophosphate + PGP(a-13:0/18:2(9Z,11Z)); catalysed by CDP-diacylglycerol--glycerol-3-phosphate 3-phosphatidyltransferase, mitochondrial (PGS1); EC 2.7.8.5
6. Water + PGP(a-13:0/18:2(9Z,11Z)) => PG(a-13:0/18:2(9Z,11Z)) + Phosphate; catalysed by Phosphatidylglycerophosphatase and protein-tyrosine phosphatase 1 (PTPMT1)
7. CDP-DG(i-16:0/i-22:0) + PG(a-13:0/18:2(9Z,11Z)) => Cytidine monophosphate + CL(a-13:0/18:2(9Z,11Z)/i-16:0/i-22:0); catalysed by Cardiolipin synthase (CRLS1)

Linked pathways
Glycolysis via Dihydroxyacetone phosphate

Proteins
Phosphatidate cytidylyltransferase 2 (CDS2, O95674); Cardiolipin synthase (CRLS1, Q9UJA2); CDP-diacylglycerol--glycerol-3-phosphate 3-phosphatidyltransferase, mitochondrial (PGS1, Q32NB8); Glycerol-3-phosphate acyltransferase 1, mitochondrial (GPAM, Q9HCL2); Glycerol-3-phosphate dehydrogenase [NAD(+)], cytoplasmic (GPD1, P21695); Phosphatidylglycerophosphatase and protein-tyrosine phosphatase 1 (PTPMT1, Q8WUK0); 1-acyl-sn-glycerol-3-phosphate acyltransferase epsilon (AGPAT5, Q9NUQ2)

Metabolites
(9Z,11Z)-Octadecadienoyl-CoA; Anteisotridecanoyl-CoA; CDP-DG(a-13:0/18:2(9Z,11Z)); CDP-DG(i-16:0/i-22:0); CL(a-13:0/18:2(9Z,11Z)/i-16:0/i-22:0); Coenzyme A; Cytidine monophosphate; Cytidine triphosphate; Dihydroxyacetone phosphate; Glycerol 3-phosphate; Hydrogen Ion; LPA(a-13:0/0:0); NAD; NADH; PA(a-13:0/18:2(9Z,11Z)); PG(a-13:0/18:2(9Z,11Z)); PGP(a-13:0/18:2(9Z,11Z)); Phosphate; Pyrophosphate; Water

Description
Cardiolipin (CL) is an important component of the inner mitochondrial membrane where it constitutes about 20% of the total lipid composition. It is essential for the optimal function of numerous enzymes that are involved in mitochondrial energy metabolism. (Wikipedia) Cardiolipin biosynthesis occurs mainly in the mitochondria, but there also exists an alternative synthesis route for CDP-diacylglycerol that takes place in the endoplasmic reticulum. This second route may supplement this pathway. All membrane-localized enzymes are coloured dark green in the image. First, dihydroxyacetone phosphate (or glycerone phosphate) from glycolysis is used by the cytosolic enzyme glycerol-3-phosphate dehydrogenase [NAD(+)] to synthesize sn-glycerol 3-phosphate. Second, the mitochondrial outer membrane enzyme glycerol-3-phosphate acyltransferase esterifies an acyl-group to the sn-1 position of sn-glycerol 3-phosphate to form 1-acyl-sn-glycerol 3-phosphate (lysophosphatidic acid or LPA). Third, the enzyme 1-acyl-sn-glycerol-3-phosphate acyltransferase converts LPA into phosphatidic acid (PA or 1,2-diacyl-sn-glycerol 3-phosphate) by esterifying an acyl-group to the sn-2 position of the glycerol backbone. PA is then transferred to the inner mitochondrial membrane to continue cardiolipin synthesis. Fourth, magnesium-dependent phosphatidate cytidylyltransferase catalyzes the conversion of PA into CDP-diacylglycerol. Fifth, CDP-diacylglycerol--glycerol-3-phosphate 3-phosphatidyltransferase synthesizes phosphatidylglycerophosphate (PGP). Sixth, phosphatidylglycerophosphatase and protein-tyrosine phosphatase dephosphorylates PGP to form phosphatidylglycerol (PG). Last, cardiolipin synthase catalyzes the synthesis of cardiolipin by transferring a phosphatidyl group from a second CDP-diacylglycerol to PG. It requires a divalent metal cation cofactor. Newly synthesized cardiolipins undergo remodeling, a process carried out by the enzyme tafazzin. A mutated tafazzin gene disrupts this post-synthetic remodeling and causes Barth syndrome (BTHS), an X-linked human disease (PMID: 16973164). BTHS patients seem to lack acyl specificity and consequently, many potential cardiolipin species can exist (PMID: 16226238).

References
PMID 16678169, PMID 21173190, PMID 22409430, PMID 18238778, PMID 16460752, PMID 24549054, PMID 7772607, PMID 14702039, PMID 17974005